Tyrosine, Tryptophan, and Phenylalanine Metabolism in Ruminococcus albus 7 DSM 20455
Subsystem of EMBL GEMs Ruminococcus albus 7 DSM 20455, a genome-scale metabolic model of Ruminococcus albus 7 DSM 20455. It holds 22 reactions and 21 genes.
The model file names no subsystems; reactions are grouped by the subsystem or pathway that their identifiers have in BiGG, VMH, KEGG or MetaCyc, so a group may be only a fragment of its pathway.

reaction | equation | compartment | EC | gene rule | PMID
DDPA: 3-deoxy-D-arabino-heptulosonate 7-phosphate synthetase | D-Erythrose 4-phosphate + H2O + Phosphoenolpyruvate → 2-Dehydro-3-deoxy-D-arabino-heptonate 7-phosphate + Phosphate | cytosol | 2.5.1.54 | WP_013496983.1 | -
DHQS: 3-dehydroquinate synthase | 2-Dehydro-3-deoxy-D-arabino-heptonate 7-phosphate → 3-Dehydroquinate + Phosphate | cytosol | 4.2.3.4 | WP_013497126.1 | -
DHQTi: 3-dehydroquinate dehydratase, irreversible | 3-Dehydroquinate → 3-Dehydroshikimate + H2O | cytosol | 4.2.1.10 | WP_013497187.1 | -
SHK3Dr: Shikimate dehydrogenase | 3-Dehydroshikimate + H+ + NADPH ⇌ NADP+ + Shikimate | cytosol | 1.1.1.282 | WP_013496782.1 | -
SHKK: Shikimate kinase | ATP + Shikimate → ADP + H+ + Shikimate 5-phosphate | cytosol | 2.7.1.71 | WP_013496895.1 | -
PSCVT: 3-phosphoshikimate 1-carboxyvinyltransferase | Phosphoenolpyruvate + Shikimate 5-phosphate ⇌ 5-O-(1-Carboxyvinyl)-3-phosphoshikimate + Phosphate | cytosol | 2.5.1.19 | WP_013497127.1 | -
CHORS: Chorismate synthase | 5-O-(1-Carboxyvinyl)-3-phosphoshikimate → Chorismate + Phosphate | cytosol | 4.2.3.5 | WP_013497133.1 | -
ANS: Anthranilate synthase | Chorismate + L-Glutamine → Anthranilate + L-Glutamate + H+ + Pyruvate | cytosol | 4.1.3.27 | WP_013498380.1 | -
ANPRT: Anthranilate phosphoribosyltransferase | Anthranilate + 5-Phospho-alpha-D-ribose 1-diphosphate → Diphosphate + N-(5-Phospho-D-ribosyl)anthranilate | cytosol | 2.4.2.18 | WP_013498380.1 | -
PRAIi: Phosphoribosylanthranilate isomerase (irreversible) | N-(5-Phospho-D-ribosyl)anthranilate → 1-(2-Carboxyphenylamino)-1-deoxy-D-ribulose 5-phosphate | cytosol | 5.3.1.24 | WP_013498524.1 | -
IGPS: Indole-3-glycerol-phosphate synthase | 1-(2-Carboxyphenylamino)-1-deoxy-D-ribulose 5-phosphate + H+ → C'-(3-Indolyl)-glycerol 3-phosphate + CO2 + H2O | cytosol | 4.1.1.48 | WP_013498379.1 | -
TRPS1: Tryptophan synthase (indoleglycerol phosphate) | C'-(3-Indolyl)-glycerol 3-phosphate + L-Serine → Glyceraldehyde 3-phosphate + H2O + L-Tryptophan | cytosol | 4.2.1.20 | (WP_013483918.1 and WP_013498376.1) or (WP_013498376.1 and WP_013498377.1) | -
TRPS3: Tryptophan synthase (indoleglycerol phosphate) | C'-(3-Indolyl)-glycerol 3-phosphate → Glyceraldehyde 3-phosphate + Indole | cytosol | 4.2.1.20 | WP_013498376.1 | -
TRPS2: Tryptophan synthase (indole) | Indole + L-Serine → H2O + L-Tryptophan | cytosol | 4.2.1.20 | WP_013483918.1 or WP_013498377.1 | -
PHETA1: Phenylalanine transaminase | 2-Oxoglutarate + L-Phenylalanine ⇌ L-Glutamate + Phenylpyruvate | cytosol | 2.6.1.9 | WP_013497615.1 or WP_013498154.1 or WP_028504210.1 | -
TYRTA: Tyrosine transaminase | 2-Oxoglutarate + L-Tyrosine ⇌ 3-(4-Hydroxyphenyl)pyruvate + L-Glutamate | cytosol | 2.6.1.1, 2.6.1.5, 2.6.1.57 | WP_013498154.1 or WP_028504210.1 | -
IOR3b: Indolepyruvate ferredoxin oxidoreductase (hydroxyphenylpyvurate) | 3-(4-Hydroxyphenyl)pyruvate + CoA + Ferredoxin (oxidized form 4:2) ⇌ CO2 + H+ + 4 Hydroxyphenylacetyl CoA C29H42N7O18P3S + Ferredoxin (reduced form 4:2) | cytosol | - | WP_013498012.1 and WP_013498015.1 | -
IOR2b: Indolepyruvate ferredoxin oxidoreductase (phenylpyvurate) | CoA + Phenylpyruvate + Ferredoxin (oxidized form 4:2) ⇌ CO2 + H+ + Phenylacetyl-CoA + Ferredoxin (reduced form 4:2) | cytosol | - | WP_013498012.1 and WP_013498015.1 | -
IORb: Indolepyruvate ferredoxin oxidoreductase | CoA + Indolepyruvate + Ferredoxin (oxidized form 4:2) ⇌ CO2 + H+ + Ferredoxin (reduced form 4:2) + S-2-(indol-3-yl)acetyl-CoA | cytosol | - | WP_013498012.1 and WP_013498015.1 | -
CHORM: Chorismate mutase | Chorismate → Prephenate | cytosol | 5.4.99.5 | WP_013496983.1 or WP_013499535.1 or WP_013499729.1 | -
PPND: Prephenate dehydrogenase | NAD+ + Prephenate → 3-(4-Hydroxyphenyl)pyruvate + CO2 + NADH | cytosol | 1.3.1.12 | WP_013497865.1 | -
PPNDH: Prephenate dehydratase | H+ + Prephenate → CO2 + H2O + Phenylpyruvate | cytosol | 4.2.1.91 | WP_013499535.1 | -

Genes: WP_013498380.1, WP_013496983.1, WP_013499535.1, WP_013499729.1, WP_013497133.1, WP_013497126.1, WP_013497187.1, WP_013498379.1, WP_013498012.1, WP_013498015.1, WP_013497615.1, WP_013498154.1, WP_028504210.1, WP_013497865.1, WP_013498524.1, WP_013497127.1, WP_013496782.1, WP_013496895.1, WP_013483918.1, WP_013498376.1, WP_013498377.1